A KEGG organism pathway
Organism: Burkholderia sp. CCGE1001 (Prokaryotes > Bacteria > Betaproteobacteria > Burkholderia)
Derived from the reference map by orthology, which does not show that the pathway is active here.

## Reaction sequence 1
(1) Pyruvate => (S)-2-Acetolactate. (S)-2-Acetolactate + CO2 <=> 2 Pyruvate (R00226, EC 2.2.1.6). Catalysed by acetolactate synthase I/II/III large subunit: BC1001_0960, BC1001_1068, BC1001_3501, BC1001_4728, BC1001_5992, ilvB (BC1001_PA6166); acetolactate synthase I/III small subunit: BC1001_1069.
(2) (S)-2-Acetolactate <=> 3-Hydroxy-3-methyl-2-oxobutanoic acid (R05071, EC 1.1.1.86). Catalysed by ketol-acid reductoisomerase: BC1001_1070.
(3) 3-Hydroxy-3-methyl-2-oxobutanoic acid => (R)-2,3-Dihydroxy-3-methylbutanoate. (R)-2,3-Dihydroxy-3-methylbutanoate + NADP+ <=> 3-Hydroxy-3-methyl-2-oxobutanoic acid + NADPH + H+ (R04440, EC 1.1.1.86). Catalysed by ketol-acid reductoisomerase: BC1001_1070.
Alternative to steps 2-3: (S)-2-Acetolactate => (R)-2,3-Dihydroxy-3-methylbutanoate. (R)-2,3-Dihydroxy-3-methylbutanoate + NADP+ <=> (S)-2-Acetolactate + NADPH + H+ (R04439, EC 1.1.1.86). Catalysed by ketol-acid reductoisomerase: BC1001_1070.
(4) (R)-2,3-Dihydroxy-3-methylbutanoate => 3-Methyl-2-oxobutanoic acid. (R)-2,3-Dihydroxy-3-methylbutanoate <=> 3-Methyl-2-oxobutanoic acid + H2O (R04441, EC 4.2.1.9). Catalysed by dihydroxy-acid dehydratase: BC1001_0748, BC1001_5591.
(5) 3-Methyl-2-oxobutanoic acid <=> L-Valine. L-Valine + 2-Oxoglutarate <=> 3-Methyl-2-oxobutanoic acid + L-Glutamate (R01214, EC 2.6.1.42). Catalysed by branched-chain amino acid aminotransferase: BC1001_2928.
(6) New starting compound: 2-Oxobutanoate => (S)-2-Aceto-2-hydroxybutanoate. Pyruvate + 2-Oxobutanoate <=> (S)-2-Aceto-2-hydroxybutanoate + CO2 (R08648, EC 2.2.1.6). Catalysed by acetolactate synthase I/II/III large subunit: BC1001_0960, BC1001_1068, BC1001_3501, BC1001_4728, BC1001_5992, ilvB; acetolactate synthase I/III small subunit: BC1001_1069.
(7) (S)-2-Aceto-2-hydroxybutanoate <=> (R)-3-Hydroxy-3-methyl-2-oxopentanoate (R05069, EC 1.1.1.86). Catalysed by ketol-acid reductoisomerase: BC1001_1070.
(8) (R)-3-Hydroxy-3-methyl-2-oxopentanoate => (R)-2,3-Dihydroxy-3-methylpentanoate. (R)-2,3-Dihydroxy-3-methylpentanoate + NADP+ <=> (R)-3-Hydroxy-3-methyl-2-oxopentanoate + NADPH + H+ (R05068, EC 1.1.1.86). Catalysed by ketol-acid reductoisomerase: BC1001_1070.
(9) (R)-2,3-Dihydroxy-3-methylpentanoate => (S)-3-Methyl-2-oxopentanoic acid. (R)-2,3-Dihydroxy-3-methylpentanoate <=> (S)-3-Methyl-2-oxopentanoic acid + H2O (R05070, EC 4.2.1.9). Catalysed by dihydroxy-acid dehydratase: BC1001_0748, BC1001_5591.
(10) (S)-3-Methyl-2-oxopentanoic acid <=> L-Isoleucine. L-Isoleucine + 2-Oxoglutarate <=> (S)-3-Methyl-2-oxopentanoic acid + L-Glutamate (R02199, EC 2.6.1.42). Catalysed by branched-chain amino acid aminotransferase: BC1001_2928.

## Reaction sequence 2
(1) L-Aspartate => 4-Phospho-L-aspartate. ATP + L-Aspartate <=> ADP + 4-Phospho-L-aspartate (R00480, EC 2.7.2.4). Catalysed by aspartate kinase: BC1001_2220.
(2) 4-Phospho-L-aspartate => L-Aspartate 4-semialdehyde. L-Aspartate 4-semialdehyde + Orthophosphate + NADP+ <=> 4-Phospho-L-aspartate + NADPH + H+ (R02291, EC 1.2.1.11). Catalysed by aspartate-semialdehyde dehydrogenase: BC1001_4900.
(3) L-Aspartate 4-semialdehyde => (2S,4S)-4-Hydroxy-2,3,4,5-tetrahydrodipicolinate. L-Aspartate 4-semialdehyde + Pyruvate <=> (2S,4S)-4-Hydroxy-2,3,4,5-tetrahydrodipicolinate + H2O (R10147, EC 4.3.3.7). Catalysed by 4-hydroxy-tetrahydrodipicolinate synthase: BC1001_1194, BC1001_2261, BC1001_5038, BC1001_5287.
(4) (2S,4S)-4-Hydroxy-2,3,4,5-tetrahydrodipicolinate => 2,3,4,5-Tetrahydrodipicolinate. 2,3,4,5-Tetrahydrodipicolinate + NAD+ + H2O <=> (2S,4S)-4-Hydroxy-2,3,4,5-tetrahydrodipicolinate + NADH + H+ (R04198, EC 1.17.1.8). Catalysed by 4-hydroxy-tetrahydrodipicolinate reductase: BC1001_3026. Alternatively: 2,3,4,5-Tetrahydrodipicolinate + NADP+ + H2O <=> (2S,4S)-4-Hydroxy-2,3,4,5-tetrahydrodipicolinate + NADPH + H+ (R04199, EC 1.17.1.8). Catalysed by 4-hydroxy-tetrahydrodipicolinate reductase: BC1001_3026.
(5) 2,3,4,5-Tetrahydrodipicolinate => N-Succinyl-2-L-amino-6-oxoheptanedioate. Succinyl-CoA + 2,3,4,5-Tetrahydrodipicolinate + H2O <=> CoA + N-Succinyl-2-L-amino-6-oxoheptanedioate (R04365, EC 2.3.1.117). Catalysed by 2,3,4,5-tetrahydropyridine-2,6-dicarboxylate N-succinyltransferase: BC1001_2176.
(6) N-Succinyl-2-L-amino-6-oxoheptanedioate => N-Succinyl-LL-2,6-diaminoheptanedioate. N-Succinyl-LL-2,6-diaminoheptanedioate + 2-Oxoglutarate <=> N-Succinyl-2-L-amino-6-oxoheptanedioate + L-Glutamate (R04475, EC 2.6.1.17). Catalysed by acetylornithine/N-succinyldiaminopimelate aminotransferase: BC1001_2785; N-succinyldiaminopimelate aminotransferase: BC1001_2175.
(7) N-Succinyl-LL-2,6-diaminoheptanedioate => LL-2,6-Diaminoheptanedioate. N-Succinyl-LL-2,6-diaminoheptanedioate + H2O <=> Succinate + LL-2,6-Diaminoheptanedioate (R02734, EC 3.5.1.18). Catalysed by succinyl-diaminopimelate desuccinylase: BC1001_2178, dapE (BC1001_PA6399).
(8) LL-2,6-Diaminoheptanedioate <=> meso-2,6-Diaminoheptanedioate (R02735, EC 5.1.1.7). Catalysed by diaminopimelate epimerase: BC1001_0091.
(9) meso-2,6-Diaminoheptanedioate => L-Lysine. meso-2,6-Diaminoheptanedioate <=> L-Lysine + CO2 (R00451, EC 4.1.1.20). Catalysed by diaminopimelate decarboxylase: BC1001_3244.

## Reaction sequence 3
(1) 5-Phospho-alpha-D-ribose 1-diphosphate => 1-(5-Phospho-D-ribosyl)-ATP. 1-(5-Phospho-D-ribosyl)-ATP + Diphosphate <=> ATP + 5-Phospho-alpha-D-ribose 1-diphosphate (R01071, EC 2.4.2.17). Catalysed by ATP phosphoribosyltransferase: BC1001_3200, hisG (BC1001_PA6370); ATP phosphoribosyltransferase regulatory subunit: BC1001_2244, hisZ (BC1001_PA6369).
(2) 1-(5-Phospho-D-ribosyl)-ATP => Phosphoribosyl-AMP. 1-(5-Phospho-D-ribosyl)-ATP + H2O <=> Phosphoribosyl-AMP + Diphosphate (R04035, EC 3.6.1.31). Catalysed by phosphoribosyl-ATP pyrophosphohydrolase: BC1001_3191.
(3) Phosphoribosyl-AMP => 5-(5-Phospho-D-ribosylaminoformimino)-1-(5-phosphoribosyl)-imidazole-4-carboxamide. Phosphoribosyl-AMP + H2O <=> 5-(5-Phospho-D-ribosylaminoformimino)-1-(5-phosphoribosyl)-imidazole-4-carboxamide (R04037, EC 3.5.4.19). Catalysed by phosphoribosyl-AMP cyclohydrolase: BC1001_3192.
(4) 5-(5-Phospho-D-ribosylaminoformimino)-1-(5-phosphoribosyl)-imidazole-4-carboxamide <=> N-(5'-Phospho-D-1'-ribulosylformimino)-5-amino-1-(5''-phospho-D-ribosyl)-4-imidazolecarboxamide (R04640, EC 5.3.1.16). Catalysed by phosphoribosylformimino-5-aminoimidazole carboxamide ribotide isomerase: BC1001_3194, BC1001_3970.
(5) N-(5'-Phospho-D-1'-ribulosylformimino)-5-amino-1-(5''-phospho-D-ribosyl)-4-imidazolecarboxamide => D-erythro-1-(Imidazol-4-yl)glycerol 3-phosphate. N-(5'-Phospho-D-1'-ribulosylformimino)-5-amino-1-(5''-phospho-D-ribosyl)-4-imidazolecarboxamide + L-Glutamine <=> D-erythro-1-(Imidazol-4-yl)glycerol 3-phosphate + 1-(5'-Phosphoribosyl)-5-amino-4-imidazolecarboxamide + L-Glutamate (R04558, EC 4.3.2.10). Catalysed by imidazole glycerol-phosphate synthase subunit HisF: BC1001_3193; imidazole glycerol-phosphate synthase subunit HisH: BC1001_3195.
(6) D-erythro-1-(Imidazol-4-yl)glycerol 3-phosphate => 3-(Imidazol-4-yl)-2-oxopropyl phosphate. D-erythro-1-(Imidazol-4-yl)glycerol 3-phosphate <=> 3-(Imidazol-4-yl)-2-oxopropyl phosphate + H2O (R03457, EC 4.2.1.19). Catalysed by imidazoleglycerol-phosphate dehydratase: BC1001_3197.
(7) 3-(Imidazol-4-yl)-2-oxopropyl phosphate => L-Histidinol phosphate. L-Histidinol phosphate + 2-Oxoglutarate <=> 3-(Imidazol-4-yl)-2-oxopropyl phosphate + L-Glutamate (R03243, EC 2.6.1.9). Catalysed by histidinol-phosphate aminotransferase: BC1001_0297, BC1001_2635, BC1001_3198.
(8) L-Histidinol phosphate => L-Histidinol. L-Histidinol phosphate + H2O <=> L-Histidinol + Orthophosphate (R03013, EC 3.1.3.15). Catalysed by histidinol-phosphatase: BC1001_0233, BC1001_0459.
(9) L-Histidinol => L-Histidinal. L-Histidinol + NAD+ <=> L-Histidinal + NADH + H+ (R03012, EC 1.1.1.23). Catalysed by histidinol dehydrogenase: BC1001_3199.
(10) L-Histidinal => L-Histidine. L-Histidinal + H2O + NAD+ <=> L-Histidine + NADH + H+ (R01163, EC 1.1.1.23). Catalysed by histidinol dehydrogenase: BC1001_3199.

## Reaction sequence 4
(1) Phosphoenolpyruvate + D-Erythrose 4-phosphate => 2-Dehydro-3-deoxy-D-arabino-heptonate 7-phosphate. Phosphoenolpyruvate + D-Erythrose 4-phosphate + H2O <=> 2-Dehydro-3-deoxy-D-arabino-heptonate 7-phosphate + Orthophosphate (R01826, EC 2.5.1.54). Catalysed by 3-deoxy-7-phosphoheptulonate synthase: BC1001_0439, BC1001_4047.
(2) 2-Dehydro-3-deoxy-D-arabino-heptonate 7-phosphate => 3-Dehydroquinate. 2-Dehydro-3-deoxy-D-arabino-heptonate 7-phosphate <=> 3-Dehydroquinate + Orthophosphate (R03083, EC 4.2.3.4). Catalysed by 3-dehydroquinate synthase: BC1001_3235.
(3) 3-Dehydroquinate => 3-Dehydroshikimate. 3-Dehydroquinate <=> 3-Dehydroshikimate + H2O (R03084, EC 4.2.1.10). Catalysed by 3-dehydroquinate dehydratase II: BC1001_3064, BC1001_4110.
(4) 3-Dehydroshikimate => Shikimate. Shikimate + NADP+ <=> 3-Dehydroshikimate + NADPH + H+ (R02413, EC 1.1.1.25). Catalysed by shikimate dehydrogenase: BC1001_3058, BC1001_3873, aroE (BC1001_PA6182).
(5) Shikimate => Shikimate 3-phosphate. ATP + Shikimate <=> ADP + Shikimate 3-phosphate (R02412, EC 2.7.1.71). Catalysed by shikimate kinase: BC1001_3236, aroK (BC1001_PA6180).
(6) Shikimate 3-phosphate => 5-O-(1-Carboxyvinyl)-3-phosphoshikimate. Phosphoenolpyruvate + Shikimate 3-phosphate <=> Orthophosphate + 5-O-(1-Carboxyvinyl)-3-phosphoshikimate (R03460, EC 2.5.1.19). Catalysed by 3-phosphoshikimate 1-carboxyvinyltransferase: BC1001_2633.
(7) 5-O-(1-Carboxyvinyl)-3-phosphoshikimate => Chorismate. 5-O-(1-Carboxyvinyl)-3-phosphoshikimate <=> Chorismate + Orthophosphate (R01714, EC 4.2.3.5). Catalysed by chorismate synthase: BC1001_2424.

## Reaction sequence 5
(1) Chorismate => Anthranilate. Chorismate + Ammonia <=> Anthranilate + Pyruvate + H2O (R00985, EC 4.1.3.27). Catalysed by anthranilate synthase component I: BC1001_3135; anthranilate synthase component II: BC1001_3136. Alternatively: Chorismate + L-Glutamine <=> Anthranilate + Pyruvate + L-Glutamate (R00986, EC 4.1.3.27). Catalysed by anthranilate synthase component I: BC1001_3135; anthranilate synthase component II: BC1001_3136.
(2) Anthranilate => N-(5-Phospho-D-ribosyl)anthranilate. N-(5-Phospho-D-ribosyl)anthranilate + Diphosphate <=> Anthranilate + 5-Phospho-alpha-D-ribose 1-diphosphate (R01073, EC 2.4.2.18). Catalysed by anthranilate phosphoribosyltransferase: BC1001_3137.
(3) N-(5-Phospho-D-ribosyl)anthranilate <=> 1-(2-Carboxyphenylamino)-1-deoxy-D-ribulose 5-phosphate (R03509, EC 5.3.1.24). Catalysed by phosphoribosylanthranilate isomerase: BC1001_4903.
(4) 1-(2-Carboxyphenylamino)-1-deoxy-D-ribulose 5-phosphate => Indoleglycerol phosphate. 1-(2-Carboxyphenylamino)-1-deoxy-D-ribulose 5-phosphate <=> Indoleglycerol phosphate + CO2 + H2O (R03508, EC 4.1.1.48). Catalysed by indole-3-glycerol phosphate synthase: BC1001_3138.
(5) Indoleglycerol phosphate => L-Tryptophan. L-Serine + Indoleglycerol phosphate <=> L-Tryptophan + D-Glyceraldehyde 3-phosphate + H2O (R02722, EC 4.2.1.20). Catalysed by tryptophan synthase alpha chain: BC1001_4906; tryptophan synthase beta chain: BC1001_4904.

## Reaction sequence 6
(1) L-Glutamate => N-Acetyl-L-glutamate. Acetyl-CoA + L-Glutamate <=> CoA + N-Acetyl-L-glutamate (R00259, EC 2.3.1.1). Catalysed by amino-acid N-acetyltransferase: BC1001_0838; glutamate N-acetyltransferase / amino-acid N-acetyltransferase: BC1001_3099; amino-acid N-acetyltransferase: BC1001_2328.
(2) N-Acetyl-L-glutamate => N-Acetyl-L-glutamate 5-phosphate. ATP + N-Acetyl-L-glutamate <=> ADP + N-Acetyl-L-glutamate 5-phosphate (R02649, EC 2.7.2.8). Catalysed by acetylglutamate kinase: BC1001_0079.
(3) N-Acetyl-L-glutamate 5-phosphate => N-Acetyl-L-glutamate 5-semialdehyde. N-Acetyl-L-glutamate 5-semialdehyde + Orthophosphate + NADP+ <=> N-Acetyl-L-glutamate 5-phosphate + NADPH + H+ (R03443, EC 1.2.1.38). Catalysed by N-acetyl-gamma-glutamyl-phosphate reductase: BC1001_3316, BC1001_4472.
(4) N-Acetyl-L-glutamate 5-semialdehyde => N-Acetylornithine. N-Acetylornithine + 2-Oxoglutarate <=> N-Acetyl-L-glutamate 5-semialdehyde + L-Glutamate (R02283, EC 2.6.1.11). Catalysed by acetylornithine/N-succinyldiaminopimelate aminotransferase: BC1001_2785.
(5) N-Acetylornithine => L-Ornithine. N-Acetylornithine + H2O <=> Acetate + L-Ornithine (R00669, EC 3.5.1.16). Catalysed by acetylornithine deacetylase: BC1001_1721, BC1001_3793. Alternatively: N-Acetylornithine + L-Glutamate <=> L-Ornithine + N-Acetyl-L-glutamate (R02282, EC 2.3.1.35). Catalysed by glutamate N-acetyltransferase / amino-acid N-acetyltransferase: BC1001_3099.

## Reaction sequence 7
(1) Glycerone phosphate <=> D-Glyceraldehyde 3-phosphate. D-Glyceraldehyde 3-phosphate <=> Glycerone phosphate (R01015, EC 5.3.1.1). Catalysed by triosephosphate isomerase (TIM): BC1001_1082.
(2) D-Glyceraldehyde 3-phosphate <=> 3-Phospho-D-glyceroyl phosphate. D-Glyceraldehyde 3-phosphate + Orthophosphate + NAD+ <=> 3-Phospho-D-glyceroyl phosphate + NADH + H+ (R01061, EC 1.2.1.12). Catalysed by glyceraldehyde 3-phosphate dehydrogenase (phosphorylating): BC1001_3033.
(3) 3-Phospho-D-glyceroyl phosphate <=> 3-Phospho-D-glycerate. ATP + 3-Phospho-D-glycerate <=> ADP + 3-Phospho-D-glyceroyl phosphate (R01512, EC 2.7.2.3). Catalysed by phosphoglycerate kinase: BC1001_2925.
(4) 3-Phospho-D-glycerate <=> 2-Phospho-D-glycerate. 2-Phospho-D-glycerate <=> 3-Phospho-D-glycerate (R01518, EC 5.4.2.11). Catalysed by 2,3-bisphosphoglycerate-dependent phosphoglycerate mutase: BC1001_0257; 2,3-bisphosphoglycerate-dependent phosphoglycerate mutase: BC1001_2992.
(5) 2-Phospho-D-glycerate <=> Phosphoenolpyruvate. 2-Phospho-D-glycerate <=> Phosphoenolpyruvate + H2O (R00658, EC 4.2.1.11). Catalysed by enolase 1/2/3: BC1001_2273.
(6) Phosphoenolpyruvate => Pyruvate. ATP + Pyruvate <=> ADP + Phosphoenolpyruvate (R00200, EC 2.7.1.40). Catalysed by pyruvate kinase: BC1001_2924.

## Reaction sequence 8
(1) L-Aspartate => 4-Phospho-L-aspartate. Reaction R00480 (BC1001_2220), as in step 1 of reaction sequence 2.
(2) 4-Phospho-L-aspartate => L-Aspartate 4-semialdehyde. Reaction R02291 (BC1001_4900), as in step 2 of reaction sequence 2.
(3) L-Aspartate 4-semialdehyde => L-Homoserine. L-Homoserine + NAD+ <=> L-Aspartate 4-semialdehyde + NADH + H+ (R01773, EC 1.1.1.3). Catalysed by homoserine dehydrogenase: BC1001_1831. Alternatively: L-Homoserine + NADP+ <=> L-Aspartate 4-semialdehyde + NADPH + H+ (R01775, EC 1.1.1.3). Catalysed by homoserine dehydrogenase: BC1001_1831.
(4) L-Homoserine => O-Phospho-L-homoserine. ATP + L-Homoserine <=> ADP + O-Phospho-L-homoserine (R01771, EC 2.7.1.39). Catalysed by homoserine kinase type II: BC1001_4940.
(5) O-Phospho-L-homoserine => L-Threonine. O-Phospho-L-homoserine + H2O <=> L-Threonine + Orthophosphate (R01466, EC 4.2.3.1). Catalysed by threonine synthase: BC1001_0629, BC1001_1830.

## Reaction sequence 9
(1) D-Fructose 6-phosphate + D-Glyceraldehyde 3-phosphate <=> D-Erythrose 4-phosphate + D-Xylulose 5-phosphate (R01067, EC 2.2.1.1). Catalysed by transketolase: BC1001_3034, BC1001_3437, BC1001_3438, BC1001_3653, BC1001_3958, BC1001_5109, BC1001_5110, BC1001_5956.
(2) D-Erythrose 4-phosphate + D-Fructose 6-phosphate <=> Sedoheptulose 7-phosphate + D-Glyceraldehyde 3-phosphate. Sedoheptulose 7-phosphate + D-Glyceraldehyde 3-phosphate <=> D-Erythrose 4-phosphate + D-Fructose 6-phosphate (R08575, EC 2.2.1.2). Catalysed by transaldolase: BC1001_0939.
(3) Sedoheptulose 7-phosphate + D-Glyceraldehyde 3-phosphate <=> D-Ribose 5-phosphate + D-Xylulose 5-phosphate (R01641, EC 2.2.1.1). Catalysed by transketolase: BC1001_3034, BC1001_3437, BC1001_3438, BC1001_3653, BC1001_3958, BC1001_5109, BC1001_5110, BC1001_5956.
(4) D-Xylulose 5-phosphate <=> D-Ribulose 5-phosphate. D-Ribulose 5-phosphate <=> D-Xylulose 5-phosphate (R01529, EC 5.1.3.1). Catalysed by ribulose-phosphate 3-epimerase: BC1001_3133.
(5) D-Ribulose 5-phosphate <=> D-Ribose 5-phosphate. D-Ribose 5-phosphate <=> D-Ribulose 5-phosphate (R01056, EC 5.3.1.6). Catalysed by ribose 5-phosphate isomerase A: BC1001_1931.

## Reaction sequence 10
(1) 3-Phospho-D-glycerate <=> 3-Phosphonooxypyruvate. 3-Phospho-D-glycerate + NAD+ <=> 3-Phosphonooxypyruvate + NADH + H+ (R01513, EC 1.1.1.95). Catalysed by D-3-phosphoglycerate dehydrogenase / 2-oxoglutarate reductase: BC1001_0044, BC1001_4436.
(2) 3-Phosphonooxypyruvate <=> O-Phospho-L-serine. O-Phospho-L-serine + 2-Oxoglutarate <=> 3-Phosphonooxypyruvate + L-Glutamate (R04173, EC 2.6.1.52). Catalysed by phosphoserine aminotransferase: BC1001_2637.
(3) O-Phospho-L-serine => L-Serine. O-Phospho-L-serine + H2O <=> L-Serine + Orthophosphate (R00582, EC 3.1.3.3). Catalysed by phosphoserine phosphatase: BC1001_1738.

## Reaction sequence 11
(1) Chorismate <=> Prephenate (R01715, EC 5.4.99.5). Catalysed by chorismate mutase: BC1001_2702, aroQ (BC1001_PA6440); chorismate mutase / prephenate dehydratase: BC1001_2636.
(2) Prephenate => Phenylpyruvate. Prephenate <=> Phenylpyruvate + H2O + CO2 (R01373, EC 4.2.1.51, 4.2.1.91). Catalysed by cyclohexadienyl dehydratase: BC1001_3517; chorismate mutase / prephenate dehydratase: BC1001_2636.
(3) Phenylpyruvate => L-Phenylalanine. L-Phenylalanine + 2-Oxoglutarate <=> Phenylpyruvate + L-Glutamate (R00694, EC 2.6.1.57, 2.6.1.9). Catalysed by histidinol-phosphate aminotransferase: BC1001_0297, BC1001_2635, BC1001_3198; aromatic-amino-acid transaminase: BC1001_1137, BC1001_3702.

## Reaction sequence 12
(1) Chorismate => Prephenate. Reaction R01715 (BC1001_2702, aroQ, BC1001_2636), as in step 1 of reaction sequence 11.
(2) Prephenate => 3-(4-Hydroxyphenyl)pyruvate. Prephenate + NAD+ <=> 3-(4-Hydroxyphenyl)pyruvate + CO2 + NADH + H+ (R01728, EC 1.3.1.12). Catalysed by prephenate dehydrogenase: BC1001_2634.
(3) 3-(4-Hydroxyphenyl)pyruvate => L-Tyrosine. L-Tyrosine + 2-Oxoglutarate <=> 3-(4-Hydroxyphenyl)pyruvate + L-Glutamate (R00734, EC 2.6.1.57, 2.6.1.9). Catalysed by histidinol-phosphate aminotransferase: BC1001_0297, BC1001_2635, BC1001_3198; aromatic-amino-acid transaminase: BC1001_1137, BC1001_3702.

## Reaction sequence 13
(1) Oxaloacetate + Acetyl-CoA => Citrate. Citrate + CoA <=> Acetyl-CoA + H2O + Oxaloacetate (R00351, EC 2.3.3.1, 2.3.3.5). Catalysed by citrate synthase: BC1001_2834, BC1001_4892; 2-methylcitrate synthase: BC1001_4883, BC1001_5155.
(2) Citrate => Isocitrate. Citrate <=> cis-Aconitate + H2O (R01325, EC 4.2.1.3). Catalysed by aconitate hydratase A / 2-methylisocitrate dehydratase: BC1001_4880. Then: Isocitrate <=> cis-Aconitate + H2O (R01900, EC 4.2.1.3). Catalysed by aconitate hydratase A / 2-methylisocitrate dehydratase: BC1001_4880. Alternatively: Citrate <=> Isocitrate (R01324, EC 4.2.1.3). Catalysed by aconitate hydratase A / 2-methylisocitrate dehydratase: BC1001_4880.
(3) Isocitrate => 2-Oxoglutarate. Isocitrate + NADP+ <=> Oxalosuccinate + NADPH + H+ (R01899, EC 1.1.1.42). Catalysed by isocitrate dehydrogenase: BC1001_2820, BC1001_4557. Then: Oxalosuccinate <=> 2-Oxoglutarate + CO2 (R00268, EC 1.1.1.42). Catalysed by isocitrate dehydrogenase: BC1001_2820, BC1001_4557. Alternatively: Isocitrate + NADP+ <=> 2-Oxoglutarate + CO2 + NADPH + H+ (R00267, EC 1.1.1.42). Catalysed by isocitrate dehydrogenase: BC1001_2820, BC1001_4557.

## Reaction sequence 14
(1) L-Glutamate => L-Glutamyl 5-phosphate. ATP + L-Glutamate <=> ADP + L-Glutamyl 5-phosphate (R00239, EC 2.7.2.11). Catalysed by glutamate 5-kinase: BC1001_3085.
(2) L-Glutamyl 5-phosphate => L-Glutamate 5-semialdehyde. L-Glutamate 5-semialdehyde + Orthophosphate + NADP+ <=> L-Glutamyl 5-phosphate + NADPH + H+ (R03313, EC 1.2.1.41). Catalysed by glutamate-5-semialdehyde dehydrogenase: BC1001_3020.
(3) L-Glutamate 5-semialdehyde => (S)-1-Pyrroline-5-carboxylate. L-Glutamate 5-semialdehyde <=> (S)-1-Pyrroline-5-carboxylate + H2O (R03314). Non-enzymatic.
(4) (S)-1-Pyrroline-5-carboxylate => L-Proline. L-Proline + NADP+ <=> (S)-1-Pyrroline-5-carboxylate + NADPH + H+ (R01251, EC 1.5.1.2). Catalysed by pyrroline-5-carboxylate reductase: BC1001_0429.

## Reaction sequence 15
(1) Carbamoyl phosphate + L-Ornithine => L-Citrulline. Carbamoyl phosphate + L-Ornithine <=> Orthophosphate + L-Citrulline (R01398, EC 2.1.3.3). Catalysed by ornithine carbamoyltransferase: BC1001_2854.
(2) L-Citrulline + L-Aspartate => N-(L-Arginino)succinate. ATP + L-Citrulline + L-Aspartate <=> AMP + Diphosphate + N-(L-Arginino)succinate (R01954, EC 6.3.4.5). Catalysed by argininosuccinate synthase: BC1001_2855.
(3) N-(L-Arginino)succinate => L-Arginine + Fumarate. N-(L-Arginino)succinate <=> Fumarate + L-Arginine (R01086, EC 4.3.2.1). Catalysed by argininosuccinate lyase: BC1001_0814.

## Reaction sequence 16 (genes listed for only part of it)
(1) L-Aspartate => 4-Phospho-L-aspartate. Reaction R00480 (BC1001_2220), as in step 1 of reaction sequence 2.
(2) 4-Phospho-L-aspartate => L-Aspartate 4-semialdehyde. Reaction R02291 (BC1001_4900), as in step 2 of reaction sequence 2.
(3) L-Aspartate 4-semialdehyde => L-Homoserine. Reaction R01773 (BC1001_1831), as in step 3 of reaction sequence 8. Alternatively: Reaction R01775 (BC1001_1831), as in step 3 of reaction sequence 8.
(4) L-Homoserine => O-Succinyl-L-homoserine. Succinyl-CoA + L-Homoserine <=> CoA + O-Succinyl-L-homoserine (R01777, EC 2.3.1.46). Catalysed by homoserine O-acetyltransferase/O-succinyltransferase: BC1001_0076; homoserine O-succinyltransferase/O-acetyltransferase: metA (BC1001_PA6452).
(5) O-Succinyl-L-homoserine => L-Cystathionine. Reaction R03260. No gene is listed for this step.
(6) From the product of step 3: L-Homoserine => O-Phospho-L-homoserine. Reaction R01771 (BC1001_4940), as in step 4 of reaction sequence 8.
(7) O-Phospho-L-homoserine => L-Cystathionine. Reaction R13363. No gene is listed for this step.
(8) L-Cystathionine => L-Homocysteine. L-Cystathionine + H2O <=> L-Homocysteine + Ammonia + Pyruvate (R01286, EC 4.4.1.13). Catalysed by cysteine-S-conjugate beta-lyase: BC1001_1739; cysteine-S-conjugate beta-lyase: BC1001_2067.
(9) L-Homocysteine => L-Methionine. 5-Methyltetrahydrofolate + L-Homocysteine <=> Tetrahydrofolate + L-Methionine (R00946, EC 2.1.1.13). Catalysed by 5-methyltetrahydrofolate--homocysteine methyltransferase: BC1001_0204, BC1001_0205.

## Reaction sequence 17 (genes listed for only part of it)
(1) Pyruvate => (R)-2-Methylmalate. Reaction R07399. No gene is listed for this step.
(2) (R)-2-Methylmalate => 2-Methylmaleate. (R)-2-Methylmalate <=> 2-Methylmaleate + H2O (R03896, EC 4.2.1.35). Catalysed by 3-isopropylmalate/(R)-2-methylmalate dehydratase large subunit: BC1001_4896; 3-isopropylmalate/(R)-2-methylmalate dehydratase small subunit: BC1001_4898.
(3) 2-Methylmaleate => D-erythro-3-Methylmalate. 2-Methylmaleate + H2O <=> D-erythro-3-Methylmalate (R03898, EC 4.2.1.35). Catalysed by 3-isopropylmalate/(R)-2-methylmalate dehydratase large subunit: BC1001_4896; 3-isopropylmalate/(R)-2-methylmalate dehydratase small subunit: BC1001_4898.
(4) D-erythro-3-Methylmalate => 2-Oxobutanoate. 2-Oxobutanoate + CO2 + NADH + H+ <=> D-erythro-3-Methylmalate + NAD+ (R00994, EC 1.1.1.85). Catalysed by 3-isopropylmalate dehydrogenase: BC1001_4899.

## Further reactions
N-Acetyl-L-citrulline => L-Citrulline. N-Acetyl-L-citrulline + H2O <=> Acetate + L-Citrulline (R09107, EC 3.5.1.16). Catalysed by acetylornithine deacetylase: BC1001_1721, BC1001_3793.
L-Threonine => 2-Oxobutanoate. L-Threonine <=> 2-Oxobutanoate + Ammonia (R00996, EC 4.3.1.19). Catalysed by threonine dehydratase: BC1001_0354, BC1001_1547, BC1001_1722, BC1001_4313.
L-Methionine => S-Adenosyl-L-methionine. Orthophosphate + Diphosphate + S-Adenosyl-L-methionine <=> ATP + L-Methionine + H2O (R00177, EC 2.5.1.6). Catalysed by S-adenosylmethionine synthetase: BC1001_0093.
S-Adenosyl-L-homocysteine => S-Ribosyl-L-homocysteine. S-Adenosyl-L-homocysteine + H2O <=> S-Ribosyl-L-homocysteine + Adenine (R00194, EC 3.2.2.9). Catalysed by adenosylhomocysteine nucleosidase: BC1001_2444.
D-Fructose 1,6-bisphosphate <=> D-Glyceraldehyde 3-phosphate. D-Fructose 1,6-bisphosphate <=> Glycerone phosphate + D-Glyceraldehyde 3-phosphate (R01068, EC 4.1.2.13). Catalysed by fructose-bisphosphate aldolase, class I: BC1001_3634; fructose-bisphosphate aldolase, class II: BC1001_2923, BC1001_3957.
Prephenate => L-Arogenate. Oxaloacetate + L-Arogenate <=> L-Aspartate + Prephenate (R01731, EC 2.6.1.57). Catalysed by aromatic-amino-acid transaminase: BC1001_1137, BC1001_3702.
L-Arogenate => L-Phenylalanine. L-Arogenate <=> L-Phenylalanine + H2O + CO2 (R00691, EC 4.2.1.51, 4.2.1.91). Catalysed by cyclohexadienyl dehydratase: BC1001_3517; chorismate mutase / prephenate dehydratase: BC1001_2636.
L-Serine => O-Acetyl-L-serine. L-Serine + Acetyl-CoA <=> O-Acetyl-L-serine + CoA (R00586, EC 2.3.1.30). Catalysed by serine O-acetyltransferase: BC1001_2229, BC1001_4336.
D-Ribose 5-phosphate => 5-Phospho-alpha-D-ribose 1-diphosphate. ATP + D-Ribose 5-phosphate <=> AMP + 5-Phospho-alpha-D-ribose 1-diphosphate (R01049, EC 2.7.6.1). Catalysed by ribose-phosphate pyrophosphokinase: BC1001_0300.
L-Aspartate 4-semialdehyde => L-2,4-Diaminobutanoate. L-Glutamate + L-Aspartate 4-semialdehyde <=> 2-Oxoglutarate + L-2,4-Diaminobutanoate (R06977, EC 2.6.1.76). Catalysed by diaminobutyrate-2-oxoglutarate transaminase: ectB (BC1001_PA6244).
3-Methyl-2-oxobutanoic acid => alpha-Isopropylmalate. alpha-Isopropylmalate + CoA <=> Acetyl-CoA + 3-Methyl-2-oxobutanoic acid + H2O (R01213, EC 2.3.3.13). Catalysed by 2-isopropylmalate synthase: BC1001_1074, BC1001_2379.
alpha-Isopropylmalate => (2R,3S)-3-Isopropylmalate. (2R,3S)-3-Isopropylmalate <=> alpha-Isopropylmalate (R10170, EC 4.2.1.33). Catalysed by 3-isopropylmalate/(R)-2-methylmalate dehydratase large subunit: BC1001_4896; 3-isopropylmalate/(R)-2-methylmalate dehydratase small subunit: BC1001_4898.
(2R,3S)-3-Isopropylmalate => 4-Methyl-2-oxopentanoate. (2R,3S)-3-Isopropylmalate + NAD+ <=> 4-Methyl-2-oxopentanoate + CO2 + NADH + H+ (R10052, EC 1.1.1.85). Catalysed by 3-isopropylmalate dehydrogenase: BC1001_4899.
L-Aspartate => L-Alanine. L-Aspartate <=> L-Alanine + CO2 (R00397, EC 4.1.1.12). Catalysed by aspartate 4-decarboxylase: BC1001_0495.
L-Glutamate => L-Glutamine. ATP + L-Glutamate + Ammonia <=> ADP + Orthophosphate + L-Glutamine (R00253, EC 6.3.1.2). Catalysed by glutamine synthetase: BC1001_1611, BC1001_2320, BC1001_4038, ipuC (BC1001_PA6451).
L-Glutamine => L-Glutamate. 2 L-Glutamate + NADP+ <=> L-Glutamine + 2-Oxoglutarate + NADPH + H+ (R00114, EC 1.4.1.13). Catalysed by glutamate synthase (NADPH) large chain: BC1001_3230; glutamate synthase (NADPH) small chain: BC1001_3229.
L-Threonine <=> Glycine. L-Threonine <=> Glycine + Acetaldehyde (R00751, EC 4.1.2.48). Catalysed by threonine aldolase: BC1001_2466, BC1001_5230.
Glycine <=> L-Serine. 5,10-Methylenetetrahydrofolate + Glycine + H2O <=> Tetrahydrofolate + L-Serine (R00945, EC 2.1.2.1). Catalysed by glycine hydroxymethyltransferase: BC1001_0475, BC1001_5837, glyA (BC1001_PA6239).
L-Serine => Pyruvate. L-Serine <=> Pyruvate + Ammonia (R00220, EC 4.3.1.17, 4.3.1.19). Catalysed by L-serine dehydratase: BC1001_3500, BC1001_5824; threonine dehydratase: BC1001_0354, BC1001_1547, BC1001_1722, BC1001_4313.
2-Oxoglutarate <=> L-Glutamate. L-Alanine + 2-Oxoglutarate <=> Pyruvate + L-Glutamate (R00258, EC 2.6.1.2). Catalysed by alanine-synthesizing transaminase: BC1001_1832.
(S)-1-Pyrroline-5-carboxylate => L-Proline. L-Proline + NAD+ <=> (S)-1-Pyrroline-5-carboxylate + NADH + H+ (R01248, EC 1.5.1.2). Catalysed by pyrroline-5-carboxylate reductase: BC1001_0429.
O-Acetyl-L-serine => S-Sulfo-L-cysteine. O-Acetyl-L-serine + Thiosulfate <=> S-Sulfo-L-cysteine + Acetate (R03132, EC 2.5.1.144). Catalysed by S-sulfo-L-cysteine synthase (O-acetyl-L-serine-dependent): BC1001_2623.
L-Histidinol => L-Histidine. L-Histidinol + 2 NAD+ + H2O <=> L-Histidine + 2 NADH + 2 H+ (R01158, EC 1.1.1.23). Catalysed by histidinol dehydrogenase: BC1001_3199.
L-Leucine <=> 4-Methyl-2-oxopentanoate. L-Leucine + 2-Oxoglutarate <=> 4-Methyl-2-oxopentanoate + L-Glutamate (R01090, EC 2.6.1.42). Catalysed by branched-chain amino acid aminotransferase: BC1001_2928.

The pathway described above: Biosynthesis of amino acids - Burkholderia sp. CCGE1001
KEGG pathway bug01230
Class: Pathway map

## Modules complete in this genome
Valine/isoleucine biosynthesis, pyruvate => valine / 2-oxobutanoate => isoleucine (M00019)
Serine biosynthesis, glycerate-3P => serine (M00020)
Shikimate pathway, phosphoenolpyruvate + erythrose-4P => chorismate (M00022)
Tryptophan biosynthesis, chorismate => tryptophan (M00023)
Phenylalanine biosynthesis, chorismate => phenylpyruvate => phenylalanine (M00024)
Tyrosine biosynthesis, chorismate => HPP => tyrosine (M00025)
Histidine biosynthesis, PRPP => histidine (M00026)
Ornithine biosynthesis, glutamate => ornithine (M00028)
Citrate cycle, first carbon oxidation, oxaloacetate => 2-oxoglutarate (M00010)
Glycolysis, core module involving three-carbon compounds (M00002)
PRPP biosynthesis, ribose-5P => PRPP (M00005)
Pentose phosphate pathway, non-oxidative phase, fructose-6P => ribose-5P (M00007)
Proline biosynthesis, glutamate => proline (M00015)
Lysine biosynthesis, succinyl-DAP pathway, aspartate => lysine (M00016)
Threonine biosynthesis, aspartate => homoserine => threonine (M00018)
Isoleucine biosynthesis, threonine => 2-oxobutanoate => isoleucine (M00570)
Leucine biosynthesis, 2-oxoisovalerate => 2-oxoisocaproate (M00432)
Arginine biosynthesis, ornithine => arginine (M00844)
